One subsystem of AGORA2 Lachnoanaerobaculum saburreum DNF00896, a genome-scale metabolic model of Lachnoanaerobaculum saburreum DNF00896, version 2.01: 10 reactions and 8 genes.
Reactions are grouped by the subsystem they have in other AGORA2 strains.

- 2 Acetyl-CoA ⇌ Acetoacetyl-CoA + CoA in the cytoplasm. Acetyl Coenzyme A C-Acetyltransferase (EC 2.3.1.9), encoded by HMPREF1866_RS07710 or HMPREF1866_RS07710.
- chorismate + L-glutamine → anthranilate + L-glutamate + H+ + Pyruvate in the cytoplasm. anthranilate synthase (EC 4.1.3.27), encoded by HMPREF1866_RS11815 and HMPREF1866_RS11820.
- anthranilate + 5-Phospho-alpha-D-ribose 1-diphosphate → Diphosphate + N-(5-Phospho-D-ribosyl)anthranilate in the cytoplasm. anthranilate phosphoribosyltransferase (EC 2.4.2.18), encoded by HMPREF1866_RS11825.
- N-(5-Phospho-D-ribosyl)anthranilate ⇌ 1-(2-Carboxyphenylamino)-1-deoxy-D-ribulose 5-phosphate in the cytoplasm. phosphoribosylanthranilate isomerase (EC 5.3.1.24), encoded by HMPREF1866_RS11835.
- 1-(2-Carboxyphenylamino)-1-deoxy-D-ribulose 5-phosphate + H+ → C-(3-Indolyl)-glycerol 3-phosphate + CO2 + H2O in the cytoplasm. indole-3-glycerol-phosphate synthase (EC 4.1.1.48), encoded by HMPREF1866_RS11830.
- C-(3-Indolyl)-glycerol 3-phosphate + L-serine → Glyceraldehyde 3-phosphate + H2O + L-tryptophan in the cytoplasm. tryptophan synthase (indoleglycerol phosphate) (EC 4.2.1.20), encoded by HMPREF1866_RS11845 and HMPREF1866_RS11840.
- C-(3-Indolyl)-glycerol 3-phosphate ⇌ Glyceraldehyde 3-phosphate + Indole in the cytoplasm. (1S,2R)-1-C-(indol-3-yl)glycerol 3-phosphate (EC 4.2.1.20), encoded by HMPREF1866_RS11840 and HMPREF1866_RS11845.
- H2O + L-tryptophan ⇌ Indole + Ammonium + Pyruvate in the cytoplasm. Tryptophanase (L-tryptophan) (EC 4.1.99.1), no gene assigned.
- Indole + L-serine → H2O + L-tryptophan in the cytoplasm. tryptophan synthase (indole) (EC 4.2.1.122, 4.2.1.20), encoded by HMPREF1866_RS11840 and HMPREF1866_RS11845.
- chorismate + Ammonium → anthranilate + H2O + H+ + Pyruvate in the cytoplasm. anthranilate synthase 2 (EC 4.1.3.27), encoded by HMPREF1866_RS11815 and HMPREF1866_RS11820.

Subsystem: Tryptophan metabolism